AGORA2 Enterococcus faecium E1904: Drug metabolism
Organism: Enterococcus faecium E1904
4 reactions and 2 genes.

1. Chloramphenicol Microbiota nitroreduction
   Chloramphenicol + proton + Nicotinamide adenine dinucleotide phosphate - reduced ⇌ Water + Nicotinamide adenine dinucleotide phosphate + Nitrosochloramphenicol  (cytosol)
   Genes: 1138915.3.1534.peg

2. Clonazepam Microbiota nitroreduction
   Clonazepam + 3 proton + 3 Nicotinamide adenine dinucleotide phosphate - reduced ⇌ 7-Aminoclonazepam + 2 Water + 3 Nicotinamide adenine dinucleotide phosphate  (cytosol)
   Genes: 1138915.3.1534.peg

3. Cytidine Deaminase (Gemcitabine)
   Gemcitabine + Water + proton → 2,2-Difluorodeoxyuridine + Ammonium  (cytosol)
   Genes: 1138915.3.2186.peg

4. Nitrazepam Microbiota nitroreduction
   3 proton + 3 Nicotinamide adenine dinucleotide phosphate - reduced + Nitrazepam, Benzalin, Neozepam ⇌ 7-Amino Nitrozepam + 2 Water + 3 Nicotinamide adenine dinucleotide phosphate  (cytosol)
   Genes: 1138915.3.1534.peg

Genes: 1138915.3.1534.peg, 1138915.3.2186.peg